Aminobenzoate degradation in [Eubacterium] sp. CAG:603 & sp.  2789STDY5608818 (metagenomic species pangenome msp_0493)
Subsystem of Gut microbiome atlas model msp_0493, a genome-scale metabolic model of [Eubacterium] sp. CAG:603 & sp.  2789STDY5608818 (metagenomic species pangenome msp_0493). It holds 3 reactions.
The model file names no subsystems; reactions are grouped by the subsystem or pathway that their identifiers have in BiGG, VMH, KEGG or MetaCyc, so a group may be only a fragment of its pathway.

reaction | equation | compartment | EC | gene rule | PMID
Benzoyl phosphate phosphohydrolase | H2O + Benzoyl phosphate → Phosphate + 2 H+ + Benzoate | cytosol | 3.6.1.7 | - | -
NADPH:p-benzoquinone oxidoreductase | NADPH + H+ + Chinone → NADP + Quinol | cytosol | 1.6.5.6, 1.6.5.2 | - | -
3-hydroxy-5-oxohexanoyl-CoA:acetate CoA-transferase | Acetyl-CoA + 3-Hydroxy-5-oxohexanoate ⇌ Acetate + 3-Hydroxy-5-oxohexanoyl-CoA | cytosol | 2.8.3.8 | - | -